Central Metabolism in an organism that the file does not name
Subsystem of Published model iAF692, a genome-scale metabolic model of an organism that the file does not name. It holds 12 reactions and 16 genes.
The model file names no subsystems; reactions are grouped by the subsystem or pathway that their identifiers have in BiGG, VMH, KEGG or MetaCyc, so a group may be only a fragment of its pathway.

1. 2-phosphoglycerate kinase, EC 2.7.2.-
   D-Glycerate 2-phosphate + ATP => 2,3-Disphospho-D-glycerate + ADP + H+  (cytosol)

2. cyclic 2,3-diphosphoglycerate synthase, EC 4.6.1.-
   2,3-Disphospho-D-glycerate + ATP + H+ => ADP + Cyclic 2,3-bisphospho-D-glycerate + Phosphate  (cytosol)

3. cyclic 2,3-diphosphoglycerate hydrolase
   Cyclic 2,3-bisphospho-D-glycerate + H2O => 2,3-Disphospho-D-glycerate + 2 H+  (cytosol)

4. alcohol dehydrogenase (2-propanol) (NADP), EC 1.1.1.80
   2-Propanol + NADP+ <=> Acetone + H+ + NADPH  (cytosol)
   Genes: Mbar_A0784 or (Mbar_A0771 or Mbar_A2344)

5. glucose 6-phosphate dehydrogenase (F420-Dependent)
   coenzyme ferredoxin 420-2 (oxidized) + D-Glucose 6-phosphate => 6-phospho-D-glucono-1,5-lactone + coenzyme ferredoxin 420-2 (reduced)  (cytosol)
   Genes: Mbar_A0420

6. homospermidine synthase, EC 2.5.1.44
   2 Putrescine => sym-Homospermidine + Ammonium  (cytosol)
   Genes: Mbar_A2685

7. inositol 2-dehydrogenase, EC 1.1.1.18
   myo-Inositol + NAD+ => 2-Inosose + H+ + NADH  (cytosol)
   Genes: Mbar_A1138

8. pyruvate synthase
   CoA + 2 ferredoxin (oxidized) 2[4Fe-4S] + Pyruvate <=> Acetyl-CoA + CO2 + 2 ferredoxin (reduced) 2[4Fe-4S] + H+  (cytosol)
   Genes: Mbar_A1000 and Mbar_A1001 and (Mbar_A3180 or Mbar_A0999) and Mbar_A1002

9. pyruvate synthase
   2-Oxobutanoate + CoA + 2 ferredoxin (oxidized) 2[4Fe-4S] <=> CO2 + 2 ferredoxin (reduced) 2[4Fe-4S] + H+ + Propanoyl-CoA  (cytosol)
   Genes: (Mbar_A1000 and Mbar_A1001 and (Mbar_A3180 or Mbar_A0999) and Mbar_A1002) or (Mbar_A2175 and Mbar_A2174 and Mbar_A2173)

10. 2-oxoisovalerate ferredoxin reductase
   3-Methyl-2-oxobutanoate + CoA + 2 ferredoxin (oxidized) 2[4Fe-4S] <=> CO2 + 2 ferredoxin (reduced) 2[4Fe-4S] + H+ + Isobutyryl-CoA  (cytosol)
   Genes: Mbar_A2175 and Mbar_A2174 and Mbar_A2173

11. Pyruvate,phosphate dikinase., EC 2.7.9.1
   ATP + Phosphate + Pyruvate => AMP + H+ + Phosphoenolpyruvate + Diphosphate  (cytosol)
   Genes: Mbar_A1396

12. ribulose-bisphosphate carboxylase, EC 4.1.1.39
   CO2 + H2O + D-Ribulose 1,5-bisphosphate => 2 3-Phospho-D-glycerate + 2 H+  (cytosol)
   Genes: Mbar_A0902

Genes: Mbar_A0784, Mbar_A0771, Mbar_A2344, Mbar_A0420, Mbar_A2685, Mbar_A1138, Mbar_A1000, Mbar_A1001, Mbar_A3180, Mbar_A0999, Mbar_A1002, Mbar_A2175, Mbar_A2174, Mbar_A2173, Mbar_A1396, Mbar_A0902